Polyprenyl Metabolism in an organism or community that the file does not name
Subsystem of SRR9274596.asm1 (Gibbons-Lab/2021_microbiome_course_data), a genome-scale metabolic model of an organism or community that the file does not name. It holds 6 reactions and 4 genes.
The model file names no subsystems; reactions are grouped by the subsystem or pathway that their identifiers have in BiGG, VMH, KEGG or MetaCyc, so a group may be only a fragment of its pathway.

- 2-C-methyl-D-erythritol 2,4-cyclodiphosphate + 2 Reduced ferredoxin -> 2 Oxidized ferredoxin + H2O + Hmbpp c in the cytosol. HMEDS, encoded by k141_393_20.
- 2 H+ + Hmbpp c + NADH -> H2O + Isopentenyl diphosphate + NAD+ in the cytosol. HMEDR, encoded by k141_400_60.
- Farnesyl diphosphate + 7 Isopentenyl diphosphate -> All trans Decaprenyl diphosphate + 7 Diphosphate in the cytosol. Decaprenyl synthase (EC 2.5.1.91), encoded by k141_267_38 or k141_294_10.
- All trans Decaprenyl diphosphate + Isopentenyl diphosphate + H+ -> Diphosphate + Undecaprenyl diphosphate in the cytosol. Undecaprenyl-diphosphate synthase, encoded by k141_294_10.
- Geranylgeranyl diphosphate + 7 Isopentenyl diphosphate + H+ -> 7 Diphosphate + Undecaprenyl diphosphate in the cytosol. IPDPUDCT, encoded by k141_294_10.
- 2-C-methyl-D-erythritol 2,4-cyclodiphosphate + H+ -> 1-hydroxy-2-methyl-2-(E)-butenyl 4-diphosphate + H2O in the cytosol. 2C-methyl-D-erythritol 2,4 cyclodiphosphate dehydratase, encoded by k141_393_20.